37330.24 (emmamglass/ProbioticsAndWomensHealth): alpha-Linolenic acid metabolism
Organism: Nocardia nova
6 reactions and 13 genes.
The model file names no subsystems; reactions are grouped by the subsystem or pathway that their identifiers have in BiGG, VMH, KEGG or MetaCyc, so a group may be only a fragment of its pathway.
The model names genes by KEGG entries, such as nno:NONO_c43070. These are probably homologs, not this organism's own genes.

1. rxn07689 (rxn07689_c), EC 2.3.1.16
   (+)-7-Isojasmonic acid CoA + Acetyl-CoA <=> 3-Oxo-OPC4-CoA + CoA  (cytosol)
   Genes: nno:NONO_c43070 or gru:GCWB2_06295 or nno:NONO_c13420 or roa:Pd630_LPD09186 or nno:NONO_c75070 or gor:KTR9_2791 or nno:NONO_c63080 or nno:NONO_c43390 or bsol:FSW04_25125 or nno:NONO_c61440 or nno:NONO_c10910

2. rxn07681 (rxn07681_c), EC 2.3.1.16
   OPC6-CoA + Acetyl-CoA <=> 3-Oxo-OPC8-CoA + CoA  (cytosol)
   Genes: nno:NONO_c43070 or gru:GCWB2_06295 or nno:NONO_c13420 or roa:Pd630_LPD09186 or nno:NONO_c75070 or gor:KTR9_2791 or nno:NONO_c63080 or nno:NONO_c43390 or bsol:FSW04_25125 or nno:NONO_c61440 or nno:NONO_c10910

3. rxn07685 (rxn07685_c), EC 2.3.1.16
   OPC4-CoA + Acetyl-CoA <=> 3-Oxo-OPC6-CoA + CoA  (cytosol)
   Genes: nno:NONO_c43070 or gru:GCWB2_06295 or nno:NONO_c13420 or roa:Pd630_LPD09186 or nno:NONO_c75070 or gor:KTR9_2791 or nno:NONO_c63080 or nno:NONO_c43390 or bsol:FSW04_25125 or nno:NONO_c61440 or nno:NONO_c10910

4. rxn07686 (rxn07686_c), EC 1.3.3.6
   FAD + OPC4-CoA <=> trans-2-Enoyl-OPC4-CoA + FADH2  (cytosol)
   Genes: cdo:CDOO_09020 or nno:NONO_c31800

5. rxn07678 (rxn07678_c), EC 1.3.3.6
   OPC8-CoA + FAD <=> trans-2-Enoyl-OPC8-CoA + FADH2  (cytosol)
   Genes: cdo:CDOO_09020 or nno:NONO_c31800

6. rxn07682 (rxn07682_c), EC 1.3.3.6
   FAD + OPC6-CoA <=> trans-2-Enoyl-OPC6-CoA + FADH2  (cytosol)
   Genes: cdo:CDOO_09020 or nno:NONO_c31800

Genes: nno:NONO_c43070, gru:GCWB2_06295, nno:NONO_c13420, roa:Pd630_LPD09186, nno:NONO_c75070, gor:KTR9_2791, nno:NONO_c63080, nno:NONO_c43390, bsol:FSW04_25125, nno:NONO_c61440, nno:NONO_c10910, cdo:CDOO_09020, nno:NONO_c31800